Channel-type facilitator in an organism or community that the file does not name
Subsystem of test_model (AzizBenA/iABA974_SoF1_GEM), a genome-scale metabolic model of an organism or community that the file does not name. It holds 2 reactions and 1 gene.
The model file names no subsystems; reactions are grouped by the subsystem or pathway that their identifiers have in BiGG, VMH, KEGG or MetaCyc, so a group may be only a fragment of its pathway.

reaction | equation | compartment | EC | gene rule | PMID
NARK: Nitrite transport, extracellular | Nitrite [cytosol] <-> Nitrite [extracellular space] | several | - | AAFOLC_05845 | -
Boundary reactions, cytosol, enters the system: Zinc.